One subsystem of AGORA2 Staphylococcus aureus subsp aureus MSSA476, a genome-scale metabolic model of Staphylococcus aureus subsp aureus MSSA476, version 2.01: 33 reactions and 26 genes.

- 2-methylbutanoyl-CoA(4-) + dihydrolipoamide ⇌ S-(2-Methylbutanoyl)-dihydrolipoamide + Coenzyme A in the cytosol. (S)-2-methylbutanoyl-CoA:enzyme N6-(dihydrolipoyl)lysine S-(2-methylbutanoyl)transferase (EC 2.3.1.168), encoded by SAS_RS07735.
- dihydrolipoamide + Isovaleryl-CoA ⇌ S-(2-Methylbutanoyl)-dihydrolipoamide + Coenzyme A in the cytosol. 3-methylbutanoyl-CoA:enzyme N6-(dihydrolipoyl)lysine (EC 2.3.1.168), encoded by SAS_RS07735.
- 2-Methyl-1-hydroxybutyl-TPP + lipoamide ⇌ S-(2-Methylbutanoyl)-dihydrolipoamide + Thiamine diphosphate in the cytosol. LPAMMBT2 (EC 1.2.4.4), encoded by SAS_RS07740 and SAS_RS07745.
- 3-methyl-2-oxobutanoate + proton + Thiamine diphosphate → 2-Methyl-1-hydroxypropyl-TPP + Carbon dioxide in the cytosol. Branched-chain alpha-keto acid dehydrogenase, E1 component, beta subunit (EC 1.2.4.4), encoded by SAS_RS07740 and SAS_RS07745.
- 2-Methyl-1-hydroxypropyl-TPP + lipoamide ⇌ S-(2-Methylpropanoyl)-dihydrolipoamide + Thiamine diphosphate in the cytosol. LPAMMPT (EC 1.2.4.4), encoded by SAS_RS07740 and SAS_RS07745.
- dihydrolipoamide + isobutyryl-CoA(4-) ⇌ S-(2-Methylpropanoyl)-dihydrolipoamide + Coenzyme A in the cytosol. 2-methylpropanoyl-coa[c]:enzyme N6-(dihydrolipoyl)lysine (EC 2.3.1.168), encoded by SAS_RS07735.
- 3-methyl-2-oxopentanoate + proton + Thiamine diphosphate → 2-Methyl-1-hydroxybutyl-TPP + Carbon dioxide in the cytosol. 3 methyl 2 oxopentanoate decarboxylase (EC 1.2.4.4), encoded by SAS_RS07740 and SAS_RS07745.
- 4-methyl-2-oxopentanoate + proton + Thiamine diphosphate → 3-Methyl-1-hydroxybutyl-TPP + Carbon dioxide in the cytosol. 4-methyl-2-oxopentanoate decarboxylase (EC 1.2.4.4), encoded by SAS_RS07740 and SAS_RS07745.
- 3-Methyl-1-hydroxybutyl-TPP + lipoamide ⇌ S-(3-Methylbutanoyl)-dihydrolipoamide + Thiamine diphosphate in the cytosol. LPAMMBT (EC 1.2.4.4), encoded by SAS_RS07745 and SAS_RS07740.
- 2-Oxobutanoate + Hydroxy ethyl Thiamin diphosphate ⇌ (S)-2-Aceto-2-hydroxybutanoate + Thiamine diphosphate in the cytosol. (S)-2-Aceto-2-hydroxybutanoate pyruvate-lyase (carboxylating) (EC 2.2.1.6), encoded by 282459.5.2040_6.peg or 282459.5.2041_7.peg.
- (S)-2-Aceto-2-hydroxybutanoate ⇌ (R)-3-Hydroxy-3-methyl-2-oxopentanoate in the cytosol. (S)-2-Aceto-2-hydroxybutanoate isomerase (EC 1.1.1.86, 5.4.99.3), encoded by SAS_RS10640.
- (R)-2,3-Dihydroxy-3-methylpentanoate + Nicotinamide adenine dinucleotide phosphate ⇌ (R)-3-Hydroxy-3-methyl-2-oxopentanoate + proton + Nicotinamide adenine dinucleotide phosphate - reduced in the cytosol. (R)-2,3-Dihydroxy-3-methylpentanoate:NADP+ oxidoreductase (EC 1.1.1.86), encoded by SAS_RS10640.
- (S)-2-Aceto-2-hydroxybutanoate + proton + Nicotinamide adenine dinucleotide phosphate - reduced ⇌ (R)-2,3-Dihydroxy-3-methylpentanoate + Nicotinamide adenine dinucleotide phosphate in the cytosol. ketol-acid reductoisomerase (2-Acetolactate) (EC 1.1.1.86), encoded by 282459.5.2042.peg.
- (R)-2,3-Dihydroxy-3-methylpentanoate → 3-methyl-2-oxopentanoate + Water in the cytosol. Dihydroxy-acid dehydratase (2,3-dihydroxy-3-methylpentanoate) (EC 4.2.1.9), encoded by 282459.5.2039.peg.
- 2-Oxoglutarate + L-isoleucine ⇌ 3-methyl-2-oxopentanoate + L-glutamate in the cytosol. Isoleucine Transaminase (EC 2.6.1.42), encoded by 282459.5.534_18.peg.
- 2-Oxoglutarate + L-leucine ⇌ 4-methyl-2-oxopentanoate + L-glutamate in the cytosol. Leucine Transaminase (EC 2.6.1.42, 2.6.1.6, 2.6.1.67), encoded by 282459.5.534_18.peg.
- 2-Oxoglutarate + L-valine ⇌ 3-methyl-2-oxobutanoate + L-glutamate in the cytosol. Valine Transaminase (EC 2.6.1.42, 2.6.1.6), encoded by 282459.5.534_18.peg.
- 3-Carboxy-3-hydroxy-4-methylpentanoate + Coenzyme A + proton ⇌ 3-methyl-2-oxobutanoate + Acetyl-CoA + Water in the cytosol. 3-methyl-2-oxobutanoate synthase (EC 2.3.3.13, 4.1.3.12), encoded by 282459.5.2043.peg.
- proton + Pyruvate + Thiamine diphosphate → Carbon dioxide + Hydroxy ethyl Thiamin diphosphate in the cytosol. pyruvatethiamin diphosphate acetaldehydetransferase (EC 2.2.1.6), encoded by SAS_RS00830 or (SAS_RS10635 and SAS_RS10630) or SAS_RS11470 or (SAS_RS05450 and SAS_RS05445).
- (S)-2-Acetolactate + Thiamine diphosphate ⇌ Hydroxy ethyl Thiamin diphosphate + Pyruvate in the cytosol. 2-Acetolactate pyruvate-lyase (carboxylating) (EC 2.2.1.6), encoded by 282459.5.2040_6.peg or 282459.5.2041_7.peg.
- S-Acetyldihydrolipoamide + Thiamine diphosphate → Hydroxy ethyl Thiamin diphosphate + lipoamide in the cytosol. Lipoamide synthase (EC 1.2.4.1), encoded by SAS_RS05450 and SAS_RS05445.
- 2 2-methylbutanoyl-CoA(4-) + O2 → 2 2-methylcrotonoyl-CoA(4-) + 2 Water in the cytosol. (S)-2-methylbutanoyl-CoA:oxygen 2,3-oxidoreductase (EC 1.3.8.1), encoded by SAS_RS11835 or SAS_RS00765.
- (R)-2,3-Dihydroxy-3-methylbutanoate → 3-methyl-2-oxobutanoate + Water in the cytosol. dihydroxy-acid dehydratase (2,3-dihydroxy-3-methylbutanoate) (EC 4.2.1.9), encoded by 282459.5.2039.peg.
- 3-hydroxy-2-methylpropanoate + Nicotinamide adenine dinucleotide → 2-methyl-3-oxopropanoate + proton + Nicotinamide adenine dinucleotide - reduced in the cytosol. 3 hydroxyisobutyrate dehydrogenase (EC 1.1.1.31), encoded by SAS_RS01065 or SAS_RS12160.
- D-erythro-3-Methylmalate + Nicotinamide adenine dinucleotide → 2-Oxobutanoate + Carbon dioxide + Nicotinamide adenine dinucleotide - reduced in the cytosol. (2R,3S)-3-methylmalate:NAD+ oxidoreductase, encoded by 282459.5.2044.peg.
- 3-Carboxy-2-hydroxy-4-methylpentanoate + Nicotinamide adenine dinucleotide ⇌ 3-Carboxy-4-methyl-2-oxopentanoate + proton + Nicotinamide adenine dinucleotide - reduced in the cytosol. 3-isopropylmalate dehydrogenase (EC 1.1.1.85), encoded by 282459.5.2044.peg.
- 3-Carboxy-4-methyl-2-oxopentanoate + proton → 4-methyl-2-oxopentanoate + Carbon dioxide in the cytosol. 2-Oxo-4-methyl-3-carboxypentanoate decarboxylation (EC 1.1.1.85), no gene assigned.
- 3-Carboxy-2-hydroxy-4-methylpentanoate ⇌ 2-Isopropylmaleate + Water in the cytosol. 3-isopropylmalate dehydratase (EC 4.2.1.33), encoded by 282459.5.2045_15.peg or 282459.5.2046_16.peg.
- 2-Isopropylmaleate + Water ⇌ 3-Carboxy-3-hydroxy-4-methylpentanoate in the cytosol. 2-isopropylmalate hydratase (EC 4.2.1.33), encoded by 282459.5.2045_15.peg or 282459.5.2046_16.peg.
- (R)-2,3-Dihydroxy-3-methylbutanoate + Nicotinamide adenine dinucleotide phosphate ⇌ (S)-2-Acetolactate + proton + Nicotinamide adenine dinucleotide phosphate - reduced in the cytosol. ketol-acid reductoisomerase (2,3-dihydroxy-3-methylbutanoate) (EC 1.1.1.86), encoded by 282459.5.2042.peg.
- (S)-2-Acetolactate ⇌ 2-Oxo-3-hydroxyisovalerate in the cytosol. (S)-2-Acetolactate isomerase (EC 5.4.99.3, 1.1.1.86), encoded by 282459.5.2042.peg.
- (R)-2,3-Dihydroxy-3-methylbutanoate + Nicotinamide adenine dinucleotide phosphate ⇌ 2-Oxo-3-hydroxyisovalerate + proton + Nicotinamide adenine dinucleotide phosphate - reduced in the cytosol. ketol-acid reductoisomerase (2,3-dihydroxy-3-methylbutanoate) (EC 1.1.1.86), encoded by 282459.5.2042.peg.
- 2-methylacetoacetyl-CoA(4-) + Coenzyme A → Acetyl-CoA + Propanoyl-CoA in the cytosol. 2-Methylacetyl-CoA thiolase (EC 2.3.1.16), encoded by SAS_RS01710 or SAS_RS02880 or SAS_RS01060.

Genes: SAS_RS10640, SAS_RS07735, SAS_RS07740, SAS_RS07745, 282459.5.2043.peg, 282459.5.2040_6.peg, 282459.5.2041_7.peg, SAS_RS00830, SAS_RS10635, SAS_RS10630, SAS_RS11470, SAS_RS05450, SAS_RS05445, SAS_RS11835, SAS_RS00765, 282459.5.2042.peg, 282459.5.2039.peg, SAS_RS01065, SAS_RS12160, 282459.5.534_18.peg, 282459.5.2044.peg, 282459.5.2045_15.peg, 282459.5.2046_16.peg, SAS_RS01710, SAS_RS02880, SAS_RS01060

Subsystem: Valine, leucine, and isoleucine metabolism